Path2Models BMID000000142449: Retinol metabolism
Organism: Staphylococcus aureus subsp. aureus HO 5096 0412
2 reactions and 1 gene.
The model assigns no subsystems; reactions are grouped by the KEGG pathway of their KEGG reaction, so a group may be only a fragment of its pathway. Arrows are two-way because the pipeline did not curate directions.

- H(+) + NADH(2-) + retinal ⇌ all-trans-retinol + NAD(+) in the intracellular. retinol:NAD+ oxidoreductase (EC 1.1.1.1, 1.1.1.105), encoded by SAEMRSA15_05330.
- H(+) + retinal + NADPH ⇌ all-trans-retinol + NADP(+) in the intracellular. retinol: NADP+ oxidoreductase (EC 1.1.1.-, 1.1.1.105, 1.1.1.300), encoded by SAEMRSA15_05330.